L-isoleucine biosynthesis I (from threonine) in Streptococcus gallolyticus subsp. gallolyticus DSM 16831
Subsystem of Generated by homology with MetaCyc database (JunGeng/Microbiota-D3), a genome-scale metabolic model of Streptococcus gallolyticus subsp. gallolyticus DSM 16831. It holds 4 reactions and 5 genes.

1. 2-iminobutanoate deaminase (RXN-15123), EC 3.5.99.10
   2-iminobutanoate + H+ + H2O -> 2-oxobutanoate + ammonium  (system)
   Genes: FOC63_RS07830
   Rhea 39976

2. (S)-2-aceto-2-hydroxybutanoate synthase;acetohydroxybutanoate synthase;pyruvate:2-oxobutanoate acetaldehydetransferase (decarboxylating) (ACETOOHBUTSYN-RXN), EC 2.2.1.6
   2-oxobutanoate + H+ + pyruvate -> (S)-2-aceto-2-hydroxybutanoate + CO2  (system)
   Genes: FOC63_RS05495 or ilvN
   Rhea 27655; KEGG R08648

3. (R)-2,3-dihydroxy-3-methylpentanoate isomeroreductase;(R)-2,3-dihydroxy-3-methylpentanoate:NADP+ oxidoreductase (isomerizing) (ACETOOHBUTREDUCTOISOM-RXN), EC 1.1.1.86
   (S)-2-aceto-2-hydroxybutanoate + NADPH + H+ -> (R)-2,3-dihydroxy-3-methylpentanoate + NADP+  (system)
   Genes: ilvC
   Rhea 13493

4. 2,3-dihydroxy-3-methylvalerate hydro-lyase;(R)-2,3-dihydroxy-3-methylpentanoate dehydratase;dihydroxy-acid dehydratase (DIHYDROXYMETVALDEHYDRAT-RXN), EC 4.2.1.9
   (R)-2,3-dihydroxy-3-methylpentanoate -> (S)-3-methyl-2-oxopentanoate + H2O  (system)
   Genes: WP_077496190.1
   Rhea 27695; KEGG R05070